Path2Models BMID000000140595: Lipopolysaccharide biosynthesis
Organism: Desulfovibrio vulgaris (strain Miyazaki F / DSM 19637)
16 reactions and 14 genes.
The model assigns no subsystems; reactions are grouped by the KEGG pathway of their KEGG reaction, so a group may be only a fragment of its pathway. Arrows are two-way because the pipeline did not curate directions.

- sedoheptulose 7-phosphate(2-) <=> D-glycero-beta-D-manno-heptose 7-phosphate in the intracellular. D-glycero-beta-D-manno-heptose-7-phosphate aldose-ketose-isomerase (EC 5.3.1.28), encoded by DvMF_0582.
- D-glycero-beta-D-manno-heptose 1,7-bisphosphate + H2O <=> D-glycero-beta-D-manno-heptose 1-phosphate + phosphate in the intracellular. D-glycero-beta-D-manno-heptose 1,7-bisphosphate 7-phosphohydrolase (EC 3.1.3.82), encoded by DvMF_3135.
- (KDO)2-(lauroyl)-lipid IVA + holo-[acyl-carrier protein] <=> a dodecanoyl-[acp] + (KDO)2-lipid IVA in the intracellular. R05146 (EC 2.3.1.-), encoded by DvMF_0365.
- H(+) + CMP + (KDO)2-lipid IVA <=> (KDO)-lipid IVA + CMP-3-deoxy-D-manno-octulosonate in the intracellular. CMP-3-deoxy-D-manno-oct-2-ulosonate:(KDO)-lipid IVA 3-deoxy-D-manno-oct-2-ulosonate transferase (EC 2.4.99.13), encoded by DvMF_2274.
- H(+) + diphosphate(3-) + CMP-3-deoxy-D-manno-octulosonate <=> CTP(3-) + 3-deoxy-D-manno-octulosonate in the intracellular. CTP:3-deoxy-D-manno-octulosonate cytidylyltransferase (EC 2.7.7.38), encoded by DvMF_1900 or DvMF_2371.
- phosphate + 3-deoxy-D-manno-octulosonate <=> 8-phosphonato-3-deoxy-D-manno-oct-2-ulosonate(3-) + H2O in the intracellular. 3-Deoxy-D-manno-octulosonate-8-phosphate 8-phosphohydrolase (EC 3.1.3.45), encoded by DvMF_0431.
- D-arabinose 5-phosphate + H2O + phosphoenolpyruvate <=> 8-phosphonato-3-deoxy-D-manno-oct-2-ulosonate(3-) + phosphate in the intracellular. phosphoenolpyruvate:D-arabinose-5-phosphate C-(1-carboxyvinyl)transferase (phosphate-hydrolysing, 2-carboxy-2-oxoethyl-forming) (EC 2.5.1.55, 4.1.2.16), encoded by DvMF_0432.
- H(+) + (KDO)-lipid IVA + CMP <=> lipid IVA(4-) + CMP-3-deoxy-D-manno-octulosonate in the intracellular. CMP-3-deoxy-D-manno-oct-2-ulosonate:lipid IVA 3-deoxy-D-manno-oct-2-ulosonate transferase (EC 2.4.99.12), encoded by DvMF_2274.
- H(+) + lipid IVA(4-) + ADP <=> lipid A disaccharide + ATP in the intracellular. ATP:2,3,2',3'-tetrakis(3-hydroxytetradecanoyl)-D-glucosaminyl-beta-D-1,6-glucosaminyl-alpha-phosphate 4-O'-phosphotransferase (EC 2.7.1.130), encoded by DvMF_0926.
- H(+) + lipid A disaccharide + UDP <=> UDP-2,3-bis(3-hydroxytetradecanoyl)-D-glucosamine(2-) + lipid X(2-) in the intracellular. UDP-2,3-bis(3-hydroxytetradecanoyl)glucosamine:2,3-bis-(3-hydroxytetradecanoyl)-alpha-D-glucosaminyl-1-phosphate 2,3-bis(3-hydroxytetradecanoyl)-glucosaminyltransferase (EC 2.4.1.182), encoded by DvMF_0138.
- UDP-2,3-bis(3-hydroxytetradecanoyl)-D-glucosamine(2-) + holo-[acyl-carrier protein] <=> (3R)-3-Hydroxytetradecanoyl-[acyl-carrier protein] + UDP-3-O-[(3R)-3-hydroxytetradecanoyl]-D-glucosamine(1-) in the intracellular. (3R)-3-hydroxymyristoyl-[acyl-carrier protein]:UDP-3-O-[(3R)-3-hydroxymyristoyl]-alpha-D-glucosamine N-acetyltransferase (EC 2.3.1.191), encoded by DvMF_2999.
- UDP-3-O-[(3R)-3-hydroxytetradecanoyl]-N-acetyl-alpha-D-glucosamine + holo-[acyl-carrier protein] <=> (3R)-3-Hydroxytetradecanoyl-[acyl-carrier protein] + UDP-N-acetyl-alpha-D-glucosamine(2-) in the intracellular. (R)-3-Hydroxytetradecanoly-[acyl-carrier-protein]:UDP-N-acetyl-glucosamine 3-O-(3-hydroxytetradecanoyl)transferase (EC 2.3.1.129), encoded by DvMF_3001.
- H2O + UDP-3-O-[(3R)-3-hydroxytetradecanoyl]-N-acetyl-alpha-D-glucosamine <=> UDP-3-O-[(3R)-3-hydroxytetradecanoyl]-D-glucosamine(1-) + acetate in the intracellular. UDP-3-O-[(3R)-3-hydroxymyristoyl]-N-acetylglucosamine amidohydrolase (EC 3.5.1.108), encoded by DvMF_1446.
- ADP-D-glycero-D-manno-heptose(2-) <=> ADP-L-glycero-beta-D-manno-heptose in the intracellular. ADP-D-glycero-D-manno-heptose 6-epimerase (EC 5.1.3.20), encoded by DvMF_1734.
- H2O + D-glycero-alpha-D-manno-heptose 1,7-bisphosphate <=> D-glycero-alpha-D-manno-heptose 1-phosphate + phosphate in the intracellular. D-glycero-alpha-D-manno-heptose 1,7-bisphosphate 7-phosphohydrolase (EC 3.1.3.83), encoded by DvMF_3135.
- sedoheptulose 7-phosphate(2-) <=> D-glycero-alpha-D-manno-heptose 7-phosphate in the intracellular. D-glycero-alpha-D-manno-heptose 7-phosphate aldose-ketose-isomerase (EC 5.3.1.28), encoded by DvMF_0582.